# Metabolic pathways - Latimeria chalumnae (coelacanth) (part 6 of 13)
KEGG pathway lcm01100
Organism: Latimeria chalumnae (coelacanth) (Eukaryotes > Animals > Fishes > Coelacanthiformes)
Projected from a reference pathway through KEGG orthologs, so not all of it need apply to this organism.

[Tetrahydrofolate biosynthesis, GTP => THF (module M00126, partly present)]
Step 8: 6-(Hydroxymethyl)-7,8-dihydropterin <=> 6-Hydroxymethyl-7,8-dihydropterin diphosphate. Reaction R03503. No gene is listed for this step.
Step 9: From the product of step 7: 6-(Hydroxymethyl)-7,8-dihydropterin <=> Dihydropteroate. Reaction R03066. No gene is listed for this step.
Step 10: From the product of step 8: 6-Hydroxymethyl-7,8-dihydropterin diphosphate <=> Dihydropteroate. Reaction R03067. No gene is listed for this step.
Step 11: Dihydropteroate <=> Dihydrofolate. ATP + Dihydropteroate + L-Glutamate <=> ADP + Orthophosphate + Dihydrofolate (R02237, EC 6.3.2.17). Catalysed by folylpolyglutamate synthase: FPGS (102366080).
Step 12: Dihydrofolate <=> Tetrahydrofolate. Tetrahydrofolate + NAD+ <=> Dihydrofolate + NADH + H+ (R00936, EC 1.5.1.3). Catalysed by dihydrofolate reductase: ZGC:153031 (102346348), DHFR (102350992). Alternatively: Tetrahydrofolate + NADP+ <=> Dihydrofolate + NADPH + H+ (R00939, EC 1.5.1.3). Catalysed by dihydrofolate reductase: ZGC:153031, DHFR.

[Methionine salvage pathway (module M00034, partly present)]
Step 1: L-Methionine <=> S-Adenosyl-L-methionine. Reaction R00177 (MAT2B, MAT2AA, MAT1A), as in step 1 of module M00035.
Step 2: S-Adenosyl-L-methionine <=> S-Adenosylmethioninamine. S-Adenosyl-L-methionine + H+ <=> S-Adenosylmethioninamine + CO2 (R00178, EC 4.1.1.50). Catalysed by S-adenosylmethionine decarboxylase: AMD1 (102352098).
Step 3: S-Adenosylmethioninamine <=> 5'-Methylthioadenosine. S-Adenosylmethioninamine + Putrescine <=> 5'-Methylthioadenosine + Spermidine (R01920, EC 2.5.1.16). Catalysed by spermidine synthase: SRM (102360390).
Step 4: 5'-Methylthioadenosine <=> 5-Methylthio-D-ribose. Reaction R01401. No gene is listed for this step.
Step 5: 5-Methylthio-D-ribose <=> S-Methyl-5-thio-D-ribose 1-phosphate. Reaction R04143. No gene is listed for this step.
  Alternative to steps 4-5: 5'-Methylthioadenosine <=> S-Methyl-5-thio-D-ribose 1-phosphate. 5'-Methylthioadenosine + Orthophosphate <=> Adenine + S-Methyl-5-thio-D-ribose 1-phosphate (R01402, EC 2.4.2.28). Catalysed by 5'-methylthioadenosine phosphorylase: MTAP (102357593); purine-nucleoside/S-methyl-5'-thioadenosine phosphorylase / adenosine deaminase: LACC1 (102359258).
Step 6: S-Methyl-5-thio-D-ribose 1-phosphate <=> S-Methyl-5-thio-D-ribulose 1-phosphate (R04420, EC 5.3.1.23). Catalysed by methylthioribose-1-phosphate isomerase: MRI1 (102357187).
Step 7: S-Methyl-5-thio-D-ribulose 1-phosphate <=> 2,3-Diketo-5-methylthiopentyl-1-phosphate. S-Methyl-5-thio-D-ribulose 1-phosphate <=> 2,3-Diketo-5-methylthiopentyl-1-phosphate + H2O (R07392, EC 4.2.1.109). Catalysed by methylthioribulose-1-phosphate dehydratase: APIP (102348424).
Step 8: 2,3-Diketo-5-methylthiopentyl-1-phosphate <=> 2-Hydroxy-3-keto-5-methylthiopentenyl-1-phosphate. Reaction R07393. No gene is listed for this step.
Step 9: 2-Hydroxy-3-keto-5-methylthiopentenyl-1-phosphate <=> 1,2-Dihydroxy-5-(methylthio)pent-1-en-3-one. Reaction R07394. No gene is listed for this step.
  Alternative to steps 8-9: 2,3-Diketo-5-methylthiopentyl-1-phosphate <=> 1,2-Dihydroxy-5-(methylthio)pent-1-en-3-one. 2,3-Diketo-5-methylthiopentyl-1-phosphate + H2O <=> 1,2-Dihydroxy-5-(methylthio)pent-1-en-3-one + Orthophosphate (R07395, EC 3.1.3.77). Catalysed by enolase-phosphatase E1: ENOPH1 (102353763).
Step 10: 1,2-Dihydroxy-5-(methylthio)pent-1-en-3-one <=> 4-Methylthio-2-oxobutanoic acid. 1,2-Dihydroxy-5-(methylthio)pent-1-en-3-one + Oxygen <=> 4-Methylthio-2-oxobutanoic acid + Formate (R07364, EC 1.13.11.54). Catalysed by 1,2-dihydroxy-3-keto-5-methylthiopentene dioxygenase: ADI1 (102364832).
Step 11: 4-Methylthio-2-oxobutanoic acid => L-Methionine. Reaction R07396 or R12507. No gene is listed for this step.

[De novo pyrimidine biosynthesis, glutamine (+ PRPP) => UMP (module M00051, partly present)]
Step 1: L-Glutamine <=> Carbamoyl phosphate. 2 ATP + L-Glutamine + HCO3- + H2O <=> 2 ADP + Orthophosphate + L-Glutamate + Carbamoyl phosphate (R00575, EC 6.3.5.5). Catalysed by carbamoyl-phosphate synthase / aspartate carbamoyltransferase / dihydroorotase: CAD (102353472).
Step 2: Carbamoyl phosphate <=> N-Carbamoyl-L-aspartate. Carbamoyl phosphate + L-Aspartate <=> Orthophosphate + N-Carbamoyl-L-aspartate (R01397, EC 2.1.3.2). Catalysed by carbamoyl-phosphate synthase / aspartate carbamoyltransferase / dihydroorotase: CAD.
Step 3: N-Carbamoyl-L-aspartate <=> (S)-Dihydroorotate. (S)-Dihydroorotate + H2O <=> N-Carbamoyl-L-aspartate (R01993, EC 3.5.2.3). Catalysed by carbamoyl-phosphate synthase / aspartate carbamoyltransferase / dihydroorotase: CAD.
Step 4: (S)-Dihydroorotate <=> Orotate. (S)-Dihydroorotate + Quinone <=> Orotate + Hydroquinone (R01868, EC 1.3.5.2). Catalysed by dihydroorotate dehydrogenase: DHODH (102358581).
Step 5: Orotate + 5-Phospho-alpha-D-ribose 1-diphosphate <=> Orotidine 5'-phosphate. Orotidine 5'-phosphate + Diphosphate <=> Orotate + 5-Phospho-alpha-D-ribose 1-diphosphate (R01870, EC 2.4.2.10). Catalysed by uridine monophosphate synthetase: 102355832, UMPS (102359046).
Step 6: Orotidine 5'-phosphate <=> UMP. Orotidine 5'-phosphate <=> UMP + CO2 (R00965, EC 4.1.1.23). Catalysed by uridine monophosphate synthetase: 102355832, UMPS.

[Malonate semialdehyde pathway, propanoyl-CoA => acetyl-CoA (module M00013, partly present)]
Step 1: Propanoyl-CoA <=> Propenoyl-CoA. Electron-transferring flavoprotein + Propanoyl-CoA <=> Reduced electron-transferring flavoprotein + Propenoyl-CoA (R04432, EC 1.3.8.1). Catalysed by butyryl-CoA dehydrogenase: ACADS. Alternatively: Propanoyl-CoA + Oxygen <=> Propenoyl-CoA + Hydrogen peroxide (R12356, EC 1.3.3.6). Catalysed by acyl-CoA oxidase: ACOX3, ACOX1.
Step 2: Propenoyl-CoA <=> 3-Hydroxypropionyl-CoA. 3-Hydroxypropionyl-CoA <=> Propenoyl-CoA + H2O (R03045, EC 4.2.1.17). Catalysed by enoyl-CoA hydratase: ECHS1; enoyl-CoA hydratase / 3-hydroxyacyl-CoA dehydrogenase / 3,2-trans-enoyl-CoA isomerase: EHHADH; enoyl-CoA hydratase / long-chain 3-hydroxyacyl-CoA dehydrogenase: HADHA.
Step 3: 3-Hydroxypropionyl-CoA <=> 3-Hydroxypropanoate. 3-Hydroxypropanoate + CoA <=> 3-Hydroxypropionyl-CoA + H2O (R03158, EC 3.1.2.4). Catalysed by 3-hydroxyisobutyryl-CoA hydrolase: HIBCH (102350181).
Step 4: 3-Hydroxypropanoate <=> 3-Oxopropanoate. Reaction R01608. No gene is listed for this step.
Step 5: 3-Oxopropanoate <=> Acetyl-CoA. 3-Oxopropanoate + CoA + NAD+ <=> Acetyl-CoA + CO2 + NADH + H+ (R00705, EC 1.2.1.18, 1.2.1.27). Catalysed by malonate-semialdehyde dehydrogenase (acetylating) / methylmalonate-semialdehyde dehydrogenase: ALDH6A1 (102365185). Alternatively: 3-Oxopropanoate + CoA + NADP+ <=> Acetyl-CoA + CO2 + NADPH + H+ (R00706, EC 1.2.1.18). Catalysed by malonate-semialdehyde dehydrogenase (acetylating) / methylmalonate-semialdehyde dehydrogenase: ALDH6A1.

[Heme biosynthesis, bacteria, glutamyl-tRNA => coproporphyrin III => heme (module M00926, partly present)]
Step 1: L-Glutamyl-tRNA(Glu) <=> (S)-4-Amino-5-oxopentanoate. Reaction R04109. No gene is listed for this step.
Step 2: (S)-4-Amino-5-oxopentanoate <=> 5-Aminolevulinate. Reaction R02272. No gene is listed for this step.
Step 3: 5-Aminolevulinate <=> Porphobilinogen. Reaction R00036 (ALAD), as in step 2 of module M00868.
Step 4: Porphobilinogen <=> Hydroxymethylbilane. Reaction R00084 (HMBSA), as in step 3 of module M00868.
Step 5: Hydroxymethylbilane <=> Uroporphyrinogen III. Reaction R03165 (UROS), as in step 4 of module M00868.
Step 6: Uroporphyrinogen III <=> Coproporphyrinogen III. Reaction R03197 (UROD), as in step 5 of module M00868.
Step 7: Coproporphyrinogen III <=> Coproporphyrin III. Coproporphyrinogen III + 3 Oxygen <=> Coproporphyrin III + 3 Hydrogen peroxide (R04178, EC 1.3.3.15). Catalysed by protoporphyrinogen/coproporphyrinogen III oxidase: PPOX.
Step 8: Coproporphyrin III <=> Fe-coproporphyrin III. Fe-coproporphyrin III + 2 H+ <=> Coproporphyrin III + Fe2+ (R11329, EC 4.99.1.9). Catalysed by protoporphyrin/coproporphyrin ferrochelatase: FECH.
Step 9: Fe-coproporphyrin III <=> Heme. Reaction R11522. No gene is listed for this step.

[O-glycan biosynthesis, mucin type core (module M00056, partly present)]
Step 1: [Protein]-L-serine + UDP-N-acetyl-D-galactosamine <=> Tn antigen. UDP-N-acetyl-D-galactosamine + [Protein]-L-serine <=> UDP + Tn antigen (R05907, EC 2.4.1.41). Catalysed by polypeptide N-acetylgalactosaminyltransferase: GALNT15 (102345330), GALNT11 (102346645), GALNT4 (102348504), GALNT10 (102353507), GALNT12 (102354455), GALNT7 (102355534), GALNTL6 (102355980), GALNT2 (102358558), GALNT14 (102359747), GALNT17 (102360357), GALNT16 (102361305), GALNT18B (102362245), GALNT3 (102362958), GALNT1 (102364917), GALNT6 (102365272), GALNT5 (102366704), GALNT9 (102366829).
Step 2: Tn antigen <=> Thomsen-Friedenreich antigen. UDP-D-galactose + Tn antigen <=> UDP + Thomsen-Friedenreich antigen (R05908, EC 2.4.1.122). Catalysed by glycoprotein-N-acetylgalactosamine 3-beta-galactosyltransferase: 102346475; C1GALT1-specific chaperone 1: C1GALT1C1 (102362156).
Step 3: Thomsen-Friedenreich antigen <=> (Gal)1 (GalNAc)1 (GlcNAc)1 (Ser/Thr)1. UDP-N-acetyl-D-glucosamine + Thomsen-Friedenreich antigen <=> UDP + G00025 (R05912, EC 2.4.1.102). Catalysed by beta-1,3-galactosyl-O-glycosyl-glycoprotein beta-1,6-N-acetylglucosaminyltransferase: GCNT1 (102357208); N-acetylglucosaminyltransferase 3, mucin type: GCNT3 (102364502); beta-1,6-N-acetylglucosaminyltransferase 4: GCNT4A (102361736).
Step 4: From the product of step 1: Tn antigen <=> (GalNAc)1 (GlcNAc)1 (Ser/Thr)1. Reaction R05909. No gene is listed for this step.
Step 5: (GalNAc)1 (GlcNAc)1 (Ser/Thr)1 <=> (GalNAc)1 (GlcNAc)2 (Ser/Thr)1. UDP-N-acetyl-D-glucosamine + G00028 <=> UDP + G00029 (R05915, EC 2.4.1.148). Catalysed by N-acetylglucosaminyltransferase 3, mucin type: GCNT3.
Step 6: From the product of step 1: Tn antigen <=> (GalNAc)1 (GlcNAc)1 (Ser/Thr)1. UDP-N-acetyl-D-glucosamine + Tn antigen <=> UDP + G00031 (R05910, EC 2.4.1.102). Catalysed by beta-1,3-galactosyl-O-glycosyl-glycoprotein beta-1,6-N-acetylglucosaminyltransferase: GCNT1.

[NAD biosynthesis, aspartate => quinolinate => NAD (module M00115, partly present)]
Step 1: L-Aspartate <=> Iminoaspartate. L-Aspartate + NAD+ <=> Iminoaspartate + NADH + H+ (R07410, EC 1.4.1.21). Catalysed by aspartate dehydrogenase: ASPDH (102359378). Alternatively: L-Aspartate + NADP+ <=> Iminoaspartate + NADPH + H+ (R07407, EC 1.4.1.21). Catalysed by aspartate dehydrogenase: ASPDH.
Step 2: Iminoaspartate <=> Quinolinate. Reaction R04292. No gene is listed for this step.
Step 3: Quinolinate <=> Nicotinate D-ribonucleotide. Reaction R03348 (QPRT), as in step 7 of module M00912.
Step 4: Nicotinate D-ribonucleotide <=> Deamino-NAD+. Reaction R03005 (NMNAT1, NMNAT2, NMNAT3), as in step 8 of module M00912.
Step 5: Deamino-NAD+ <=> NAD+. Reaction R00257 (NADSYN1), as in step 9 of module M00912.

[CMP-Neu5Ac/Neu5Gc biosynthesis, animals, UDP-GlcNAc => CMP-Neu5Ac => CMP-Neu5Gc (module M00955, partly present)]
Step 1: UDP-N-acetyl-alpha-D-glucosamine <=> N-Acetyl-D-mannosamine. UDP-N-acetyl-alpha-D-glucosamine + H2O <=> N-Acetyl-D-mannosamine + UDP (R00414, EC 3.2.1.183). Catalysed by bifunctional UDP-N-acetylglucosamine 2-epimerase / N-acetylmannosamine kinase: GNE (102354276).
Step 2: N-Acetyl-D-mannosamine <=> N-Acetyl-D-mannosamine 6-phosphate. ATP + N-Acetyl-D-mannosamine <=> ADP + N-Acetyl-D-mannosamine 6-phosphate (R02705, EC 2.7.1.60). Catalysed by bifunctional UDP-N-acetylglucosamine 2-epimerase / N-acetylmannosamine kinase: GNE.
Step 3: N-Acetyl-D-mannosamine 6-phosphate <=> N-Acetylneuraminate 9-phosphate. Reaction R04435. No gene is listed for this step.
Step 4: N-Acetylneuraminate 9-phosphate <=> N-Acetylneuraminate. N-Acetylneuraminate 9-phosphate + H2O <=> N-Acetylneuraminate + Orthophosphate (R01805, EC 3.1.3.29). Catalysed by N-acylneuraminate-9-phosphatase: NANP (102347112).
Step 5: N-Acetylneuraminate <=> CMP-N-acetylneuraminate. CTP + N-Acetylneuraminate <=> Diphosphate + CMP-N-acetylneuraminate (R01117, EC 2.7.7.43). Catalysed by N-acylneuraminate/3-deoxy-D-glycero-D-galacto-nononate cytidylyltransferase: CMAS (102354669).
Step 6: CMP-N-acetylneuraminate <=> CMP-N-glycoloylneuraminate. CMP-N-acetylneuraminate + 2 Ferrocytochrome b5 + Oxygen + 2 H+ <=> CMP-N-glycoloylneuraminate + 2 Ferricytochrome b5 + H2O (R01115, EC 1.14.18.2). Catalysed by CMP-N-acetylneuraminate monooxygenase: CMAH (102366592).

[Adenine ribonucleotide degradation, AMP => Urate (module M00958, partly present)]
Step 1: AMP <=> IMP. AMP + H2O <=> IMP + Ammonia (R00181, EC 3.5.4.6). Catalysed by AMP deaminase: AMPD3A (102345187), AMPD1 (102360788), AMPD2 (102363257).
Step 2: IMP <=> Inosine. IMP + H2O <=> Inosine + Orthophosphate (R01126, EC 3.1.3.5). Catalysed by 5'-nucleotidase: NT5M (102363341); 5'-nucleotidase: NT5E (102360964).
Step 3: From the substrate of step 1: AMP <=> Adenosine. AMP + H2O <=> Adenosine + Orthophosphate (R00183, EC 3.1.3.5). Catalysed by 5'-nucleotidase: NT5M; 5'-nucleotidase: NT5E.
Step 4: Adenosine <=> Inosine. Adenosine + H2O <=> Inosine + Ammonia (R01560, EC 3.5.4.4). Catalysed by adenosine deaminase: 102353839; purine-nucleoside/S-methyl-5'-thioadenosine phosphorylase / adenosine deaminase: LACC1.
Step 5: Inosine <=> Hypoxanthine. Inosine + Orthophosphate <=> Hypoxanthine + alpha-D-Ribose 1-phosphate (R01863, EC 2.4.2.1). Catalysed by purine-nucleoside/S-methyl-5'-thioadenosine phosphorylase / adenosine deaminase: LACC1.
Step 6: Hypoxanthine <=> Xanthine. Reaction R01768 or R01769. No gene is listed for this step.
Step 7: Xanthine <=> Urate. Reaction R02103 or R02107. No gene is listed for this step.

[C19/C18-Steroid hormone biosynthesis, pregnenolone => androstenedione => estrone (module M00110, partly present)]
Step 1: Pregnenolone <=> 17alpha-Hydroxypregnenolone. Reaction R03783. No gene is listed for this step.
Step 2: 17alpha-Hydroxypregnenolone <=> Dehydroepiandrosterone. Reaction R08517. No gene is listed for this step.
Step 3: Dehydroepiandrosterone <=> Androstenedione. Reaction R01837 (HSD3B1), as in step 3 of module M00976.
Step 4: Androstenedione <=> 19-Hydroxyandrost-4-ene-3,17-dione. Androstenedione + [Reduced NADPH---hemoprotein reductase] + Oxygen <=> 19-Hydroxyandrost-4-ene-3,17-dione + [Oxidized NADPH---hemoprotein reductase] + H2O (R01840, EC 1.14.14.14). Catalysed by aromatase: CYP19A1A (102348763).
Step 5: 19-Hydroxyandrost-4-ene-3,17-dione <=> 19-Oxoandrost-4-ene-3,17-dione. 19-Hydroxyandrost-4-ene-3,17-dione + [Reduced NADPH---hemoprotein reductase] + Oxygen <=> 19-Oxoandrost-4-ene-3,17-dione + [Oxidized NADPH---hemoprotein reductase] + 2 H2O (R04759, EC 1.14.14.14). Catalysed by aromatase: CYP19A1A.
Step 6: 19-Oxoandrost-4-ene-3,17-dione <=> Estrone. 19-Oxoandrost-4-ene-3,17-dione + Oxygen + [Reduced NADPH---hemoprotein reductase] <=> Estrone + Formate + [Oxidized NADPH---hemoprotein reductase] + H2O (R02351, EC 1.14.14.14). Catalysed by aromatase: CYP19A1A.

[Purine degradation, xanthine => urea (module M00546, partly present)]
Step 1: Xanthine <=> Urate. Reaction R02103 or R02107. No gene is listed for this step.
Step 2: Urate <=> 5-Hydroxyisourate. Urate + Oxygen + H2O <=> 5-Hydroxyisourate + Hydrogen peroxide (R02106, EC 1.7.3.3). Catalysed by urate oxidase: UOX (102360643).
Step 3: 5-Hydroxyisourate <=> 5-Hydroxy-2-oxo-4-ureido-2,5-dihydro-1H-imidazole-5-carboxylate. Reaction R06601. No gene is listed for this step.
Step 4: 5-Hydroxy-2-oxo-4-ureido-2,5-dihydro-1H-imidazole-5-carboxylate <=> (S)-Allantoin. 5-Hydroxy-2-oxo-4-ureido-2,5-dihydro-1H-imidazole-5-carboxylate <=> (S)-Allantoin + CO2 (R06604, EC 4.1.1.97). Catalysed by 2-oxo-4-hydroxy-4-carboxy-5-ureidoimidazoline decarboxylase: URAD (102367487).
Step 5: (S)-Allantoin <=> Allantoate. (S)-Allantoin + H2O <=> Allantoate (R02425, EC 3.5.2.5). Catalysed by allantoinase: ZGC:103559 (102365245).
Step 6: Allantoate <=> Urea. Allantoate + H2O <=> (S)-Ureidoglycolate + Urea (R02422, EC 3.5.3.4). Catalysed by allantoicase: ALLC (102367165).

[Fatty acid biosynthesis, initiation (module M00082, partly present)]
Step 1: Acetyl-CoA <=> Malonyl-CoA. ATP + Acetyl-CoA + HCO3- <=> ADP + Orthophosphate + Malonyl-CoA (R00742, EC 6.4.1.2). Catalysed by acetyl-CoA carboxylase / biotin carboxylase 2: ACACB (102353666).
Step 2: Malonyl-CoA <=> Malonyl-[acyl-carrier protein]. Malonyl-CoA + Acyl-carrier protein <=> CoA + Malonyl-[acyl-carrier protein] (R01626, EC 2.3.1.39, 2.3.1.85). Catalysed by [acyl-carrier-protein] S-malonyltransferase: MCAT (102364609); fatty acid synthase, animal type: FASN.
Step 3: From the substrate of step 1: Acetyl-CoA <=> Acetyl-[acyl-carrier protein]. Acetyl-CoA + Acyl-carrier protein <=> CoA + Acetyl-[acyl-carrier protein] (R01624, EC 2.3.1.85). Catalysed by fatty acid synthase, animal type: FASN.
Step 4: Acetyl-[acyl-carrier protein] + Malonyl-[acyl-carrier protein] <=> Acetoacetyl-[acp]. Reaction R04355 (FASN, OXSM), as in step 1 of module M00083.

[Lipoic acid biosynthesis, plants and bacteria, octanoyl-ACP => dihydrolipoyl-E2/H (module M00881, partly present)]
Step 1: Octanoyl-[acp] <=> [Lipoyl-carrier protein E2]-N6-octanoyl-L-lysine. Octanoyl-[acp] + Lipoyl-carrier protein E2 <=> [Lipoyl-carrier protein E2]-N6-octanoyl-L-lysine + Acyl-carrier protein (R12427, EC 2.3.1.181). Catalysed by lipoyltransferase 1: LIPT1.
Step 2: [Lipoyl-carrier protein E2]-N6-octanoyl-L-lysine <=> Enzyme N6-(dihydrolipoyl)lysine. [Lipoyl-carrier protein E2]-N6-octanoyl-L-lysine + [Fe-S] cluster scaffold protein carrying a [4Fe-4S]2+ cluster + 2 S-Adenosyl-L-methionine + 2 Reduced [2Fe-2S] ferredoxin + 8 H+ <=> Enzyme N6-(dihydrolipoyl)lysine + [Fe-S] cluster scaffold protein + 2 Hydrogen sulfide + 4 Fe2+ + 2 L-Methionine + 2 5'-Deoxyadenosine + 2 Oxidized [2Fe-2S] ferredoxin (R12423, EC 2.8.1.8). Catalysed by lipoyl synthase: LIAS.
Step 3: From the substrate of step 1: Octanoyl-[acp] <=> [Glycine cleavage system H]-N6-octanoyl-L-lysine. Reaction R12428 (LIPT2), as in step 1 of module M00883.
Step 4: [Glycine cleavage system H]-N6-octanoyl-L-lysine <=> Dihydrolipoylprotein. Reaction R12424 (LIAS), as in step 2 of module M00883.

[Betaine degradation, bacteria, betaine => pyruvate (module M00975, partly present)]
Step 1: Betaine <=> N,N-Dimethylglycine. Reaction R13016. No gene is listed for this step.
Step 2: N,N-Dimethylglycine <=> Sarcosine. Reaction R01565 (DMGDH), as in step 2 of module M00974.
Step 3: Sarcosine <=> Glycine. Sarcosine + H2O + Oxygen <=> Glycine + Formaldehyde + Hydrogen peroxide (R00610, EC 1.5.3.1). Catalysed by sarcosine oxidase / L-pipecolate oxidase: PIPOX (102358232).
Step 4: Glycine <=> L-Serine. Reaction R00945 (SHMT1, SHMT2), as in step 1 of module M00141.
Step 5: L-Serine <=> Pyruvate. L-Serine <=> Pyruvate + Ammonia (R00220, EC 4.3.1.17, 4.3.1.19). Catalysed by threonine dehydratase: 102358913; L-serine/L-threonine ammonia-lyase: SDSL (102363224).

[C19-Steroid hormone biosynthesis (androgen backdoor pathway), pregnenolone => androsterone => dihydrotestosterone (module M00977, partly present)]
Step 1: Pregnenolone <=> 17alpha-Hydroxypregnenolone. Reaction R03783. No gene is listed for this step.
Step 2: 17alpha-Hydroxypregnenolone <=> 17alpha-Hydroxyprogesterone. 17alpha-Hydroxypregnenolone + NAD+ <=> 17alpha-Hydroxyprogesterone + NADH + H+ (R03327, EC 1.1.1.145, 5.3.3.1). Catalysed by 3beta-hydroxy-Delta5-steroid dehydrogenase / steroid Delta-isomerase: HSD3B1.
Step 3: 17alpha-Hydroxyprogesterone <=> 5alpha-Pregnan-17alpha-ol-3,20-dione. 5alpha-Pregnan-17alpha-ol-3,20-dione + NADP+ <=> 17alpha-Hydroxyprogesterone + NADPH + H+ (R13215, EC 1.3.1.22). Catalysed by 3-oxo-5-alpha-steroid 4-dehydrogenase 1: SRD5A1.
Step 4: 5alpha-Pregnan-17alpha-ol-3,20-dione <=> 5alpha-Pregnane-3alpha,17alpha-diol-20-one. Reaction R13216 or R13217. No gene is listed for this step.
Step 5: 5alpha-Pregnane-3alpha,17alpha-diol-20-one <=> Androsterone. Reaction R13218. No gene is listed for this step.
Step 6: Androsterone <=> Androstan-3alpha,17beta-diol. Androsterone + NADPH + H+ <=> Androstan-3alpha,17beta-diol + NADP+ (R13219, EC 1.1.1.64). Catalysed by testosterone 17beta-dehydrogenase (NADP+): HSD17B3.
Step 7: Androstan-3alpha,17beta-diol <=> Dihydrotestosterone. Androstan-3alpha,17beta-diol + NAD+ <=> Dihydrotestosterone + NADH + H+ (R04330, EC 1.1.1.-). Catalysed by 11-cis-retinol dehydrogenase / 3alpha-hydroxysteroid dehydrogenase: RDH5 (102365116).

[Guanine ribonucleotide degradation, GMP => Urate (module M00959, partly present)]
Step 1: GMP <=> Guanosine. GMP + H2O <=> Guanosine + Orthophosphate (R01227, EC 3.1.3.5). Catalysed by 5'-nucleotidase: NT5M; 5'-nucleotidase: NT5E.
Step 2: Guanosine <=> Guanine. Guanosine + Orthophosphate <=> Guanine + alpha-D-Ribose 1-phosphate (R02147, EC 2.4.2.1). Catalysed by purine-nucleoside/S-methyl-5'-thioadenosine phosphorylase / adenosine deaminase: LACC1.
Step 3: Guanine <=> Xanthine. Guanine + H2O <=> Xanthine + Ammonia (R01676, EC 3.5.4.3). Catalysed by guanine deaminase: GDA (102349303).
Step 4: Xanthine <=> Urate. Reaction R02103 or R02107. No gene is listed for this step.

[C21-Steroid hormone biosynthesis, progesterone => corticosterone/aldosterone (module M00108, partly present)]
Step 1: Progesterone <=> 11-Deoxycorticosterone. Progesterone + [Reduced NADPH---hemoprotein reductase] + Oxygen <=> 11-Deoxycorticosterone + [Oxidized NADPH---hemoprotein reductase] + H2O (R02213, EC 1.14.14.16). Catalysed by steroid 21-monooxygenase: CYP21A2.
Step 2: 11-Deoxycorticosterone <=> Corticosterone. 11-Deoxycorticosterone + 2 Reduced ferredoxin + Oxygen + 2 H+ <=> Corticosterone + 2 Oxidized ferredoxin + H2O (R03851, EC 1.14.15.4). Catalysed by steroid 11beta-monooxygenase: 102345423.
Step 3: Corticosterone <=> 18-Hydroxycorticosterone. Reaction R03262. No gene is listed for this step.
Step 4: 18-Hydroxycorticosterone <=> Aldosterone. Reaction R03263. No gene is listed for this step.

[Glycosphingolipid biosynthesis, ganglio series, LacCer => GT3 (module M00069, partly present)]
Step 1: Lactosylceramide <=> GM3. Reaction R05937. No gene is listed for this step.
Step 2: GM3 <=> GD3. CMP-N-acetylneuraminate + GM3 <=> CMP + GD3 (R05940, EC 2.4.3.8). Catalysed by alpha-N-acetylneuraminate alpha-2,8-sialyltransferase (sialyltransferase 8A): ST8SIA1 (102350065).
Step 3: GD3 <=> GT3. CMP-N-acetylneuraminate + GD3 <=> CMP + GT3 (R05947, EC 2.4.3.8). Catalysed by alpha-N-acetyl-neuraminate alpha-2,8-sialyltransferase (sialyltransferase 8E): ST8SIA5 (102348634); alpha-N-acetylneuraminate alpha-2,8-sialyltransferase (sialyltransferase 8A): ST8SIA1.

[Phosphatidylethanolamine (PE) biosynthesis, PA => PS => PE (module M00093, partly present)]
Step 1: Phosphatidate <=> CDP-diacylglycerol. CTP + Phosphatidate <=> Diphosphate + CDP-diacylglycerol (R01799, EC 2.7.7.41). Catalysed by phosphatidate cytidylyltransferase: CDS2 (102346950), CDS1 (102347032).
Step 2: CDP-diacylglycerol <=> Phosphatidylserine. Reaction R01800. No gene is listed for this step.
Step 3: Phosphatidylserine <=> Phosphatidylethanolamine. Phosphatidylserine <=> Phosphatidylethanolamine + CO2 (R02055, EC 4.1.1.65). Catalysed by phosphatidylserine decarboxylase: PISD (102352075), 102360042.

[UDP-GlcA biosynthesis, myo-inositol => GlcA => UDP-GlcA (module M00994, partly present)]
Step 1: myo-Inositol <=> D-Glucuronate. myo-Inositol + Oxygen <=> D-Glucuronate + H2O (R01184, EC 1.13.99.1). Catalysed by inositol oxygenase: MIOX (102353445).
Step 2: D-Glucuronate <=> D-Glucuronate 1-phosphate. ATP + D-Glucuronate <=> ADP + D-Glucuronate 1-phosphate (R01476, EC 2.7.1.43). Catalysed by glucuronokinase: GKUP (102353254).
Step 3: D-Glucuronate 1-phosphate <=> UDP-glucuronate. Reaction R01381. No gene is listed for this step.

[Further reactions]
  Obtusifoliol <=> 4alpha-Methyl-5alpha-ergosta-8,14,24(28)-trien-3beta-ol. Obtusifoliol + 3 [Reduced NADPH---hemoprotein reductase] + 3 Oxygen <=> 4alpha-Methyl-5alpha-ergosta-8,14,24(28)-trien-3beta-ol + Formate + 3 [Oxidized NADPH---hemoprotein reductase] + 4 H2O (R05731, EC 1.14.14.154). Catalysed by sterol 14alpha-demethylase: CYP51A1.
  4alpha-Methyl-5alpha-ergosta-8,14,24(28)-trien-3beta-ol <=> 4alpha-Methylfecosterol. 4alpha-Methyl-5alpha-ergosta-8,14,24(28)-trien-3beta-ol + NADPH + H+ <=> 4alpha-Methylfecosterol + NADP+ (R07483, EC 1.3.1.70). Catalysed by Delta14-sterol reductase: TM7SF2.
  4alpha-Methylfecosterol <=> 24-Methylenelophenol (R07484, EC 5.3.3.5). Catalysed by cholestenol Delta-isomerase: EBP.
  Delta7-Avenasterol <=> 5-Dehydroavenasterol. Delta7-Avenasterol + 2 Ferrocytochrome b5 + Oxygen + 2 H+ <=> 5-Dehydroavenasterol + 2 Ferricytochrome b5 + 2 H2O (R07486, EC 1.14.19.20). Catalysed by Delta7-sterol 5-desaturase: SC5D.
  5-Dehydroavenasterol <=> Isofucosterol (R07487, EC 1.3.1.21). Catalysed by 7-dehydrocholesterol reductase: DHCR7.
  Isofucosterol <=> beta-Sitosterol. Isofucosterol + NADPH + H+ <=> beta-Sitosterol + NADP+ (R07488, EC 1.3.1.-). Catalysed by Delta24-sterol reductase: DHCR24.
  Episterol <=> 5-Dehydroepisterol. Episterol + 2 Ferrocytochrome b5 + Oxygen + 2 H+ <=> 5-Dehydroepisterol + 2 Ferricytochrome b5 + 2 H2O (R07491, EC 1.14.19.20). Catalysed by Delta7-sterol 5-desaturase: SC5D.
  5-Dehydroepisterol <=> 24-Methylenecholesterol (R07492, EC 1.3.1.21). Catalysed by 7-dehydrocholesterol reductase: DHCR7.
  24-Methylenecholesterol <=> Campesterol. 24-Methylenecholesterol + NADPH + H+ <=> Campesterol + NADP+ (R07493, EC 1.3.1.-). Catalysed by Delta24-sterol reductase: DHCR24.
  (3S)-Citramalyl-CoA <=> Acetyl-CoA + Pyruvate (R00237, EC 4.1.3.25). Catalysed by (S)-citramalyl-CoA lyase: CLYBL (102354940).
  OPC8-CoA <=> trans-2-Enoyl-OPC8-CoA. OPC8-CoA + FAD <=> trans-2-Enoyl-OPC8-CoA + FADH2 (R07888, EC 1.3.3.6). Catalysed by acyl-CoA oxidase: ACOX3, ACOX1.
  3-Oxo-OPC8-CoA <=> OPC6-CoA. OPC6-CoA + Acetyl-CoA <=> CoA + 3-Oxo-OPC8-CoA (R07891, EC 2.3.1.16). Catalysed by acetyl-CoA acyltransferase 1: ACAA1.
  OPC6-CoA <=> trans-2-Enoyl-OPC6-CoA. OPC6-CoA + FAD <=> trans-2-Enoyl-OPC6-CoA + FADH2 (R07892, EC 1.3.3.6). Catalysed by acyl-CoA oxidase: ACOX3, ACOX1.
  3-Oxo-OPC6-CoA <=> OPC4-CoA. OPC4-CoA + Acetyl-CoA <=> CoA + 3-Oxo-OPC6-CoA (R07895, EC 2.3.1.16). Catalysed by acetyl-CoA acyltransferase 1: ACAA1.
  OPC4-CoA <=> trans-2-Enoyl-OPC4-CoA. OPC4-CoA + FAD <=> trans-2-Enoyl-OPC4-CoA + FADH2 (R07896, EC 1.3.3.6). Catalysed by acyl-CoA oxidase: ACOX3, ACOX1.
  3-Oxo-OPC4-CoA <=> (+)-7-Isojasmonic acid CoA. (+)-7-Isojasmonic acid CoA + Acetyl-CoA <=> CoA + 3-Oxo-OPC4-CoA (R07899, EC 2.3.1.16). Catalysed by acetyl-CoA acyltransferase 1: ACAA1.
  Pyruvate <=> Oxaloacetate. ATP + Pyruvate + HCO3- <=> ADP + Orthophosphate + Oxaloacetate (R00344, EC 6.4.1.1). Catalysed by pyruvate carboxylase: PC (102349243).
  Citrate <=> Acetyl-CoA. ATP + Citrate + CoA <=> ADP + Orthophosphate + Acetyl-CoA + Oxaloacetate (R00352, EC 2.3.3.8). Catalysed by ATP citrate (pro-S)-lyase: ACLY (102364563).
  (2S)-Ethylmalonyl-CoA <=> (2R)-Ethylmalonyl-CoA (R09979, EC 5.1.99.1). Catalysed by methylmalonyl-CoA/ethylmalonyl-CoA epimerase: MCEE.
  2-Oxoglutarate <=> L-Glutamate. L-Glutamate + NADP+ + H2O <=> 2-Oxoglutarate + Ammonia + NADPH + H+ (R00248, EC 1.4.1.3). Catalysed by glutamate dehydrogenase (NAD(P)+): GLUD1 (102349135).
  D-Erythrose 4-phosphate + Glycerone phosphate <=> Sedoheptulose 1,7-bisphosphate. Sedoheptulose 1,7-bisphosphate <=> Glycerone phosphate + D-Erythrose 4-phosphate (R01829, EC 4.1.2.13). Catalysed by fructose-bisphosphate aldolase, class I: ALDOCB, ALDOB, ALDOA.
  3-Methyl-2-oxobutanoic acid <=> L-Valine. L-Valine + 2-Oxoglutarate <=> 3-Methyl-2-oxobutanoic acid + L-Glutamate (R01214, EC 2.6.1.42). Catalysed by branched-chain amino acid aminotransferase: BCAT1, BCAT2.
  (S)-3-Methyl-2-oxopentanoic acid <=> L-Isoleucine. L-Isoleucine + 2-Oxoglutarate <=> (S)-3-Methyl-2-oxopentanoic acid + L-Glutamate (R02199, EC 2.6.1.42). Catalysed by branched-chain amino acid aminotransferase: BCAT1, BCAT2.
  D-Glycerate <=> 2-Phospho-D-glycerate. D-Glycerate + ATP <=> 2-Phospho-D-glycerate + ADP (R08572, EC 2.7.1.165). Catalysed by glycerate 2-kinase: GLYCTK (102347757).
  L-Glutamate <=> L-Glutamyl-tRNA(Glu). tRNA(Glu) + L-Glutamate + ATP <=> L-Glutamyl-tRNA(Glu) + Diphosphate + AMP (R05578, EC 6.1.1.17). Catalysed by glutamyl-tRNA synthetase: EARS2 (102358039); bifunctional glutamyl/prolyl-tRNA synthetase: EPRS1 (102352495).
  Malonyl-[acp] methyl ester <=> 3-Ketoglutaryl-[acp] methyl ester. Malonyl-[acp] methyl ester + Malonyl-[acyl-carrier protein] <=> 3-Ketoglutaryl-[acp] methyl ester + CO2 + Acyl-carrier protein (R10115, EC 2.3.1.179). Catalysed by 3-oxoacyl-[acyl-carrier-protein] synthase II: OXSM.
  Glutaryl-[acp] methyl ester <=> 3-Ketopimeloyl-[acp] methyl ester. Glutaryl-[acp] methyl ester + Malonyl-[acyl-carrier protein] <=> 3-Ketopimeloyl-[acp] methyl ester + CO2 + Acyl-carrier protein (R10119, EC 2.3.1.179). Catalysed by 3-oxoacyl-[acyl-carrier-protein] synthase II: OXSM.
  Dodecanoyl-[acyl-carrier protein] <=> Dodecanoic acid. Dodecanoyl-[acyl-carrier protein] + H2O <=> Acyl-carrier protein + Dodecanoic acid (R04014, EC 3.1.2.21). Catalysed by medium-chain acyl-[acyl-carrier-protein] hydrolase: OLAH (102354603).
  Uridine <=> alpha-D-Ribose 1-phosphate. Uridine + Orthophosphate <=> Uracil + alpha-D-Ribose 1-phosphate (R01876, EC 2.4.2.3). Catalysed by uridine phosphorylase: UPP2 (102348147), UPP1 (102365626).
  Riboflavin <=> FMN. ATP + Riboflavin <=> ADP + FMN (R00549, EC 2.7.1.26). Catalysed by riboflavin kinase: RFK (102356712).
  FMN <=> FAD. ATP + FMN <=> Diphosphate + FAD (R00161, EC 2.7.7.2). Catalysed by FAD synthetase: FLAD1 (102359070).
  5-Methoxy-2-methyl-3-(all-trans-polyprenyl)benzene-1,4-diol <=> 3-Demethylubiquinol. 5-Methoxy-2-methyl-3-(all-trans-polyprenyl)benzene-1,4-diol + Reduced acceptor + Oxygen <=> 3-Demethylubiquinol + Acceptor + H2O (R12067, EC 1.14.99.60). Catalysed by 3-demethoxyubiquinol 3-hydroxylase: COQ7.
